Pathway: Chloroalkane and chloroalkene degradation - Escherichia coli O45:K1:H7 S88 (ExPEC)
KEGG pathway ecz00625
Organism: Escherichia coli O45:K1:H7 S88 (ExPEC) (Prokaryotes > Bacteria > Enterobacteria > Escherichia)
Genes are placed on KEGG's reference pathway by orthology. The organism may not use every step.
Class: Metabolism > Xenobiotics biodegradation and metabolism

[Reactions]
- trans-3-Chloro-2-propene-1-ol => trans-3-Chloroallyl aldehyde. trans-3-Chloro-2-propene-1-ol + NAD+ <=> trans-3-Chloroallyl aldehyde + NADH + H+ (R05233, EC 1.1.1.1). Catalysed by S-(hydroxymethyl)glutathione dehydrogenase / alcohol dehydrogenase: frmA (ECS88_0356); acetaldehyde dehydrogenase / alcohol dehydrogenase: adhE (ECS88_1308); alcohol dehydrogenase, propanol-preferring: adhP (ECS88_1572); alcohol dehydrogenase: yiaY (ECS88_4006).
- cis-3-Chloro-2-propene-1-ol => cis-3-Chloroallyl aldehyde. cis-3-Chloro-2-propene-1-ol + NAD+ <=> cis-3-Chloroallyl aldehyde + NADH + H+ (R05234, EC 1.1.1.1). Catalysed by S-(hydroxymethyl)glutathione dehydrogenase / alcohol dehydrogenase: frmA; acetaldehyde dehydrogenase / alcohol dehydrogenase: adhE; alcohol dehydrogenase, propanol-preferring: adhP; alcohol dehydrogenase: yiaY.

[Compounds on the reference map, across all species]
CO2; Acetyl-CoA; Glyoxylate; Formate; Formaldehyde; Acetaldehyde; Glycolate; Oxalate; 3-Oxopropanoate; CO; Ethylene glycol; Acetylene; Dichloromethane; Ethylene; Ethylene oxide; trans-1,3-Dichloropropene; cis-1,3-Dichloropropene; trans-3-Chloro-2-propene-1-ol; cis-3-Chloro-2-propene-1-ol; trans-3-Chloroallyl aldehyde; trans-3-Chloroacrylic acid; cis-3-Chloroacrylic acid; 1,2-Dichloroethane; 2-Chloroethanol; Chloroacetaldehyde; Chloroacetic acid; Tetrachloroethene; Trichloroethene; trans-1,2-Dichloroethene; cis-1,2-Dichloroethene; Vinyl chloride; Trichloroethanol; TCE epoxide; Dichloroacetate; Trichloroacetate; Chloral; cis-3-Chloroallyl aldehyde; 1,1,1-Trichloroethane; 1,1-Dichloroethane; Chloroethane; Chloroethylene oxide; 2-Hydroxyethyl-CoM; 2-Chloro-2-hydroxyethyl-CoM

[Related pathways]
- Pyruvate metabolism; Glyoxylate and dicarboxylate metabolism; Methane metabolism
